Cardiolipin Biosynthesis CL(10:0/i-18:0/18:2(9Z,11Z)/i-21:0) (SMP0256472)

Organism: Mus musculus
Category: Metabolite Pathway / Metabolic

Reactions among these elements
1. Dihydroxyacetone phosphate + NADH => Glycerol 3-phosphate + NAD; enzyme: Glycerol-3-phosphate dehydrogenase [NAD(+)], cytoplasmic (Gpd1)
2. Decanoyl-CoA + Glycerol 3-phosphate => Coenzyme A + LysoPA(10:0/0:0); enzyme: Glycerol-3-phosphate acyltransferase (Gpam), glycerol-3-phosphate acyltransferase
3. LysoPA(10:0/0:0) + Isooctadecanoyl-CoA => Coenzyme A + PA(10:0/i-18:0); enzyme: 1-Acyl-sn-glycerol-3-phosphate acyltransferase epsilon

Proteins
Glycerol-3-phosphate dehydrogenase [NAD(+)], cytoplasmic (Gpd1, P13707); Glycerol-3-phosphate dehydrogenase [NAD(+)], cytoplasmic (Gpd1, Q5DTS5); 1-Acyl-sn-glycerol-3-phosphate acyltransferase epsilon (Agpat5, Q9D1E8); 1-acyl-sn-glycerol-3-phosphate acyltransferase epsilon (Agpat5, Q8CGN6); Phosphatidate cytidylyltransferase 2 (Cds2, Q99L43); Phosphatidate cytidylyltransferase 2 (Cds2, Q6NSU1); CDP-diacylglycerol--glycerol-3-phosphate 3-phosphatidyltransferase, mitochondrial (Pgs1, Q8BHF7); CDP-diacylglycerol--glycerol-3-phosphate 3-phosphatidyltransferase, mitochondrial (Pgs1, Q8R4R7); Phosphatidylglycerophosphatase and protein-tyrosine phosphatase 1 (Ptpmt1, Q66GT5); Phosphatidylglycerophosphatase and protein-tyrosine phosphatase 1 (Ptpmt1, Q9D622); Glycerol-3-phosphate acyltransferase; Cardiolipin synthase

Genes in the diagram
Gpam, Crls1

Metabolites
CDP-DG(18:2(9Z,11Z)/i-21:0); Coenzyme A; Cytidine monophosphate; Cytidine triphosphate; Decanoyl-CoA; Dihydroxyacetone phosphate; Glycerol 3-phosphate; Hydrogen Ion; Isooctadecanoyl-CoA; LysoPA(10:0/0:0); NAD; NADH; PA(10:0/i-18:0); PG(16:0/16:0); Phosphate; Pyrophosphate; Water

Summary
Cardiolipin (CL) is an important component of the inner mitochondrial membrane where it constitutes about 20% of the total lipid composition. It is essential for the optimal function of numerous enzymes that are involved in mitochondrial energy metabolism (Wikipedia). Cardiolipin biosynthesis occurs mainly in the mitochondria, but there also exists an alternative synthesis route for CDP-diacylglycerol that takes place in the endoplasmic reticulum. This second route may supplement this pathway. All membrane-localized enzymes are coloured dark green in the image. First, dihydroxyacetone phosphate (or glycerone phosphate) from glycolysis is used by the cytosolic enzyme glycerol-3-phosphate dehydrogenase [NAD(+)] to synthesize sn-glycerol 3-phosphate. Second, the mitochondrial outer membrane enzyme glycerol-3-phosphate acyltransferase esterifies an acyl-group to the sn-1 position of sn-glycerol 3-phosphate to form 1-acyl-sn-glycerol 3-phosphate (lysophosphatidic acid or LPA). Third, the enzyme 1-acyl-sn-glycerol-3-phosphate acyltransferase converts LPA into phosphatidic acid (PA or 1,2-diacyl-sn-glycerol 3-phosphate) by esterifying an acyl-group to the sn-2 position of the glycerol backbone. PA is then transferred to the inner mitochondrial membrane to continue cardiolipin synthesis. Fourth, magnesium-dependent phosphatidate cytidylyltransferase catalyzes the conversion of PA into CDP-diacylglycerol. Fifth, CDP-diacylglycerol--glycerol-3-phosphate 3-phosphatidyltransferase synthesizes phosphatidylglycerophosphate (PGP). Sixth, phosphatidylglycerophosphatase and protein-tyrosine phosphatase dephosphorylates PGP to form phosphatidylglycerol (PG). Last, cardiolipin synthase catalyzes the synthesis of cardiolipin by transferring a phosphatidyl group from a second CDP-diacylglycerol to PG. It requires a divalent metal cation cofactor.

References
PMID 3027100, PMID 3755721, PMID 3015943, PMID 1721057, PMID 16682971, PMID 16141072